Cardiolipin Biosynthesis CL(14:0/14:0/16:1(11Z)/18:0) (SMP0007316, PW008174)

Organism: Saccharomyces cerevisiae
Category: Metabolite Pathway / Metabolic

Summary
The biosynthesis of cardiolipin (CL) begins in the endoplasmic reticulum. Glycerone phosphate interacts with an NADPH resulting in the release of NADP and glycerol 3-phosphate. Glycerol 3-phosphate reacts with glycerol-3-phosphate O-acyltransferase resulting in the release of 1-acyl-sn-glycerol 3-phosphate (lysophosphatidic acid or LysoPA). The resulting compound reacts with an acyl-CoA via lysophosphatidate acyltransferase, resulting in the release of a phosphatidic acid (PA or 1,2-diacyl-sn-glycerol 3-phosphate). Phosphatidic acid is transported to the mitochondrial outer membrane. Once in, it gets transported into the mitochondrial inner membrane. The phosphatidic acid reacts with cytidine triphosphate through a phosphatidate cytidyltransferase resulting in the release of a CDP-diacylglycerol (CDP-DG). The resulting compound reacts with a glycerol 3-phosphate through a CDP-diacylglycerol-glycerol-3-phosphate 3-phosphatidyltransferase resulting in the release of cytidine monophosphate and phosphatidylglycerophosphate (PGP). PGP reacts with phosphatidylglycerophosphatase GEP4 resulting in the release of phosphatidylglycerol (PG). PG reacts with a CDP-DG through a cardiolipin synthase resulting in the release of CL and cytidine monophosphate. Cardiolipin remodelling begins with the removal of an acyl chain to form 1-monolysocardiolipin (1-MLCL) via the lipase Cld1p. This is followed by the enzyme Taz1p transferring an acyl chain from a phospholipid (e.g. phosphatidylcholine) to reform cardiolipin.

Steps
1. Hydrogen Ion + Glycerone phosphate + NADPH => NADP + Glycerol 3-phosphate
2. (2E)-Hexadecenoyl-CoA + Glycerol 3-phosphate => Coenzyme A + 1-palmitoylglycerol 3-phosphate; catalysed by Glycerol-3-phosphate O-acyltransferase (GPT2, SCT1)
3. Palmityl-CoA + 1-palmitoylglycerol 3-phosphate => Coenzyme A + PA(14:0/14:0); catalysed by oleoyl-CoA: lysophosphatidate acyltransferase (LOA1, ALE1, TGL4, SLC1, TGL5)
4. Transport: PA(14:0/14:0) [Mitochondrial Outer Membrane] => PA(14:0/14:0) [Inner Membrane]; transporter: Ups1/Mdm35p heterodimer (UPS1, MDM35)
5. Transport: PA(14:0/14:0) [Endoplasmic Reticulum] => PA(14:0/14:0) [Mitochondrial Outer Membrane]; transporter: ERMES COMPLEX (MMM1, MDM12, MDM10, MDM34)
6. PA(14:0/14:0) + Cytidine triphosphate + Hydrogen Ion => CDP-DG(14:0/14:0) + Pyrophosphate; catalysed by Phosphatidate cytidylyltransferase (CDS1, TAM41); EC 2.7.7.41
7. CDP-DG(14:0/14:0) + Glycerol 3-phosphate => Cytidine monophosphate + Hydrogen Ion + PGP(14:0/14:0); catalysed by CDP-diacylglycerol--glycerol-3-phosphate 3-phosphatidyltransferase (PGS1); EC 2.7.8.5
8. Water + PGP(14:0/14:0) => PG(14:0/14:0) + Phosphate; catalysed by Phosphatidylglycerophosphatase GEP4, mitochondrial (GEP4); EC 3.1.3.27
9. CDP-DG(16:1(11Z)/18:0) + PG(14:0/14:0) => Cytidine monophosphate + Hydrogen Ion + CL(14:0/14:0/16:1(11Z)/18:0); catalysed by Cardiolipin synthase (CMP-forming) (CRD1); EC 2.7.8.41
10. CL(14:0/14:0/16:1(11Z)/18:0) => CL(14:0/14:0/16:1(11Z)/18:0) (the change is not specified)
11. CL(14:0/14:0/16:1(11Z)/18:0) => 1-MLCL(0:0/16:0/16:0/16:0); catalysed by lipase Cldp1 (CENPK1137D_3078)
12. 1-MLCL(0:0/16:0/16:0/16:0) => 2-MLCL(16:0/16:0/16:0/0:0)
13. 2-MLCL(16:0/16:0/16:0/0:0) => 2-MLCL(16:0/16:0/16:0/0:0) (the change is not specified)
14. 2-MLCL(16:0/16:0/16:0/0:0) => CL(14:0/14:0/16:1(11Z)/18:0); catalysed by transacylase Taz1p (CENPK1137D_1833)

Proteins
Glycerol-3-phosphate O-acyltransferase 2 (GPT2, P36148); Glycerol-3-phosphate O-acyltransferase 1 (SCT1, P32784); acyl-CoA:lyso-phospholipid acyltransferase (ALE1, Q08548); Probable 1-acyl-sn-glycerol-3-phosphate acyltransferase (SLC1, P33333); Lipase 4 (TGL4, P36165); Lysophosphatidic acid:oleoyl-CoA acyltransferase 1 (LOA1, Q06508); Lipase 5 (TGL5, Q12043); CDP-diacylglycerol--glycerol-3-phosphate 3-phosphatidyltransferase (PGS1, P25578); Phosphatidate cytidylyltransferase, mitochondrial (TAM41, P53230); Phosphatidylglycerophosphatase GEP4, mitochondrial (GEP4, P38812); Protein UPS1, mitochondrial (UPS1, Q05776); Mitochondrial distribution and morphology protein 34 (MDM34, P53083); Phosphatidate cytidylyltransferase (CDS1, P38221); Mitochondrial distribution and morphology protein 35 (MDM35, O60200); Maintenance of mitochondrial morphology protein 1 (MMM1, P41800); Mitochondrial distribution and morphology protein 10 (MDM10, P18409); Mitochondrial distribution and morphology protein 12 (MDM12, Q92328); Cardiolipin synthase (CMP-forming) (CRD1, Q07560); lipase Cldp1 (CENPK1137D_3078, N1P9W4); transacylase Taz1p (CENPK1137D_1833, N1NWI7)

Metabolites
(2E)-Hexadecenoyl-CoA; 1-MLCL(0:0/16:0/16:0/16:0); 1-palmitoylglycerol 3-phosphate; 2-MLCL(16:0/16:0/16:0/0:0); CDP-DG(14:0/14:0); CDP-DG(16:1(11Z)/18:0); CL(14:0/14:0/16:1(11Z)/18:0); Coenzyme A; Cytidine monophosphate; Cytidine triphosphate; Glycerol 3-phosphate; Glycerone phosphate; Hydrogen Ion; NADP; NADPH; PA(14:0/14:0); PG(14:0/14:0); PGP(14:0/14:0); Palmityl-CoA; Phosphate; Pyrophosphate; Water

References
PMID 8196651, PMID 7961476, PMID 15210723, PMID 7476212, PMID 8789261, PMID 9169874, PMID 11544256, PMID 8196765, PMID 24374639, PMID 7608137, PMID 1332308, PMID 8972579, PMID 8203164